Central Metabolism in an organism or community that the file does not name
Subsystem of YH_bin_16_pep (JianfengLiu1/Biohydrogen_GEMs_iMeta), a genome-scale metabolic model of an organism or community that the file does not name. It holds 5 reactions and 5 genes.
The model file names no subsystems; reactions are grouped by the subsystem or pathway that their identifiers have in BiGG, VMH, KEGG or MetaCyc, so a group may be only a fragment of its pathway.

1. 1,3-propanediol dehydrogenase, EC 1.1.1.202
   3-Hydroxypropanal + H+ + NADH ⇌ 1,3-Propanediol + NAD+  (cytosol)
   Genes: YH_bin_16_GM001503

2. Isobutyryl-CoA mutase, EC 5.4.99.13
   Butanoyl-CoA ⇌ Isobutyryl-CoA  (cytosol)
   Genes: YH_bin_16_GM001084 and YH_bin_16_GM001085

3. 3-oxoacid CoA-transferase (Succinyl-CoA: acetoacetate), EC 2.8.3.5
   Acetoacetate + Succinyl-CoA ⇌ Acetoacetyl-CoA + Succinate  (cytosol)

4. Fumarate reductase / succinate dehydrogenase (irreversible) (periplasmic, membrane potential dissipating)
   2 H+ [periplasm] + Menaquinone 8 [cytosol] + Succinate [cytosol] → Fumarate [cytosol] + 2 H+ [cytosol] + Menaquinol 8 [cytosol]
   Genes: YH_bin_16_GM000440

5. Pyruvate,phosphate dikinase., EC 2.7.9.1
   ATP + Phosphate + Pyruvate → AMP + H+ + Phosphoenolpyruvate + Diphosphate  (cytosol)
   Genes: YH_bin_16_GM001330

Genes: YH_bin_16_GM001503, YH_bin_16_GM000440, YH_bin_16_GM001084, YH_bin_16_GM001085, YH_bin_16_GM001330